AGORA2 Escherichia coli DEC3E: Sulfur metabolism
Organism: Escherichia coli DEC3E
12 reactions and 21 genes.

1. S-Alkyl-L-cysteine S-oxide alkyl-sulfenate-lyase
   S-Alkyl-L-cysteine S-oxide ⇌ 2-aminoacrylic acid + Alkyl sulfenate  (cytosol)
   Genes: BC54_RS06915 or WP_001302355.1

2. thiol-containing-reductant:hydroperoxide oxidoreductase
   2 Aryl thiol + Hydroperoxide ⇌ Water + alcohol + Oxidized thiol-containing reductant (R-S-S-R)  (cytosol)
   Genes: WP_001068682.1 or WP_000152320.1

3. S-Methyl-3-phospho-1-thio-D-glycerate phosphohydrolase
   Water + S-Methyl-3-phospho-1-thio-D-glycerate ⇌ proton + S-Methyl-1-thio-D-glycerate + hydrogenphosphate  (cytosol)
   Genes: BC54_RS05360 or WP_000032691.1

4. Sulfoacetaldehyde acetyltransferase, EC 2.3.3.15
   hydrogenphosphate + Sulfoacetaldehyde → Acetyl phosphate + proton + Sulfite  (cytosol)
   Genes: BC54_RS22800 or WP_001285914.1

5. sulfite reductase (NADPH2), EC 1.8.1.2
   5 proton + 3 Nicotinamide adenine dinucleotide phosphate - reduced + Sulfite → 3 Water + Hydrogen sulfide + 3 Nicotinamide adenine dinucleotide phosphate  (cytosol)
   Genes: 868147.3.3866_14.peg or 868147.3.3867_15.peg

6. Thiosulfate thiol sulfurtransferase
   2 Reduced glutathione + thiosulfate(2-) ⇌ Oxidized glutathione + Hydrogen sulfide + Sulfite  (cytosol)
   Genes: WP_000144581.1

7. Thiosulfate Sulfurtransferase, EC 2.8.1.1
   hydrogen cyanide + thiosulfate(2-) ⇌ proton + Sulfite + thiocyanate  (cytosol)
   Genes: BC54_RS05155

8. Sulfate adenyltransferase, EC 2.7.7.4
   ATP + GTP + Water + sulfate → 5-adenylyl sulfate(2-) + GDP + hydrogenphosphate + Diphosphate  (cytosol)
   Genes: BC54_RS08265 and (WP_000372111.1 or BC54_RS08260)

9. Taurine dioxygenase, EC 1.14.11.17
   2-Oxoglutarate + O2 + Taurine → Aminoacetaldehyde + Carbon dioxide + proton + Sulfite + Succinate  (cytosol)
   Genes: BC54_RS22620

10. FMN-dependent monooxygenase taurine
   Reduced FMN + O2 + Taurine → Aminoacetaldehyde + FMN + Water + proton + Sulfite  (cytosol)
   Genes: BC54_RS19365 or WP_000055981.1

11. AMP,sulfite:thioredoxin-disulfide oxidoreductase(adenosine-5-phosphosulfate-forming), EC 1.8.4.10
   Water + Phosphoadenosine phosphosulfate + Reduced thioredoxin → AMP + 2 proton + hydrogenphosphate + Sulfite + Oxidized thioredoxin  (cytosol)
   Genes: unknown gene and BC54_RS08210

12. Thioredoxin reductase (EC 1.8.1.9)
   proton + Nicotinamide adenine dinucleotide phosphate - reduced + Oxidized thioredoxin ⇌ Nicotinamide adenine dinucleotide phosphate + Reduced thioredoxin  (cytosol)
   Genes: WP_000537418.1 or BC54_RS19585